Pathway: Sulfur relay system - Sphingopyxis macrogoltabida EY-1
KEGG pathway smag04122
Organism: Sphingopyxis macrogoltabida EY-1 (Prokaryotes > Bacteria > Alphaproteobacteria > Sphingopyxis)
Genes are placed on KEGG's reference pathway by orthology. The organism may not use every step.
Class: Genetic Information Processing > Folding, sorting and degradation

Ubiquitin and ubiquitin-like proteins (Ubls) are signalling messengers that control many cellular functions, such as cell proliferation, apoptosis, and DNA repair. It is suggested that Ub-protein modification evolved from prokaryotic sulfurtransfer systems. Molybdenum cofactor (Moco) and thiamin are sulfur-containing cofactors whose biosynthesis includes a key sulfur transfer step that uses unique sulfur carrier proteins, MoaD and ThiS. Ubiquitin, MoaD, and ThiS are all structurally related proteins whose C-termini are activated through adenylation by homologous E1-like enzymes. s2T biosynthesis may share similar chemistry with Moco and thiamin synthesis. In Saccharomyces cerevisiae, Urm1 and Uba4 function as part of a ubl protein conjugation system, though they have sequence homology to bacterial sulfur-transfer enzymes and the ability to function in sulfur transfer.

## Interactions and regulation (reference wiring, genes placed by orthology)
- Key: -> activation, -| inhibition, => induced expression, =| repressed expression, --- binding, -+- dissociation, ..> indirect effect, -/- lost interaction, ... state change.
- AN936_10295 [iscS] -> sseA
- AN936_10295 [iscS] -> AN936_01505 [tusA]
- AN936_07385 [moaD] --- AN936_22460 [moeB]
- AN936_07385 [moaD] -> AN936_07390 [MOCS2B]
- AN936_10295 [iscS] -> AN936_22460 [moeB]

## Genes
- AN936_10295: aminotransferase [K04487; EC 2.8.1.7]
- sseA (AN936_00250): 3-mercaptopyruvate sulfurtransferase [K01011; EC 2.8.1.1, 2.8.1.2]
- AN936_01505: hypothetical protein [K04085; EC 2.8.1.-]
- AN936_00820: thiouridylase [K00566; EC 2.8.1.13]
- AN936_07390: molybdopterin synthase catalytic subunit [K03635; EC 2.8.1.12]
- AN936_02965: cyclic pyranopterin phosphate synthase MoaA [K03639; EC 4.1.99.22]
- AN936_07385: molybdenum cofactor biosynthesis protein MoaD [K03636]
- AN936_22460: molybdopterin biosynthesis protein MoeB [K21029; EC 2.7.7.80]
- moaC (AN936_07490): molybdenum cofactor biosynthesis protein MoaC [K03637; EC 4.6.1.17]
- AN936_07575: molybdenum cofactor biosynthesis protein B [K03638; EC 2.7.7.75]
- AN936_12200: bifunctional sulfur carrier protein/thiazole synthase [K03154]
